EMBL GEMs Arcanobacterium haemolyticum DSM 20595: Exchange and demand reactions
Organism: Arcanobacterium haemolyticum DSM 20595
129 reactions.

Boundary reactions, extracellular space, both ways: D-Glucose; H2O; Meso-2,6-Diaminoheptanedioate; H+; 2-Phosphoglycolate; L-Leucine; 3 Hydroxyphenylacetic acid; 4-Aminobenzoate; L-Alanine; Chloride; 5-Methylthio-D-ribose; L-Arabinose; L Arabinitol; 4-Aminobutanoate; Acetaldehyde; N-Acetyl-D-glucosamine; Choline; N-Acetyl-D-mannosamine; Phosphate; Riboflavin; Ammonium; Aminoimidazole-riboside; L-Malate; D-Alanyl-D-alanine; L-Asparagine; D-Alanine; L-Glutamine; Glycine; L-Serine; L-Threonine; Cys-Gly; Maltose; Amylose (n=300 repeat units, alpha-1,4-glc); N-Acetyl-D-glucosamine(anhydrous)N-Acetylmuramic acid; Fe3+; L-Lysine; L-Phenylalanine; Potassium; L-Proline; Beta-Alanine; Benzoate; Calcium; Choline sulfate; Citrate; L-Citrulline; Magnesium; Mn2+; Co2+; Zinc; Succinate; Formate; CMP; CO2; Coenzyme A; L-Carnitine; Cytosine; Crotonobetaine; Cu2+; O2; L-Glutamate; Cytidine; D-Lactate; Deoxyribose; D-Serine; Ethanolamine; D-Fructose 6-phosphate; Formaldehyde; Fe2+; Enterochelin; Fe-enterobactin; Folate; D-Fructose; Fumarate; Sn-Glycero-3-phosphoethanolamine; D-Glucose 6-phosphate; D-Galactose; Galactitol; D-Glucosamine 6-phosphate; D-Glucuronate; Glycerol 3-phosphate; D-Glyceraldehyde; Glycine betaine; Glycolate; Glycogen (n=1500 repeat units) (glc alpha 1,4/6 glc); Glycerol; Guanine; Hydrogen sulfide; L-Histidine; 4-Hydroxyphenylacetate; 3-(3-hydroxy-phenyl)propionate; Hypoxanthine; L-Isoleucine; Myo-Inositol; Lactose; L-Lactate; Maltoheptaose; D-Mannose 6-phosphate; Two linked disacharide pentapeptide murein units (uncrosslinked, middle of chain); Two disacharide linked murein units, pentapeptide crosslinked tetrapeptide (A2pm->D-ala) (middle of chain); Two disacharide linked murein units, pentapeptide corsslinked tripeptide (A2pm->A2pm) (middle of chain); Three linked disacharide pentapeptide murein units (uncrosslinked, middle of chain); Three disacharide linked murein units (pentapeptide crosslinked tetrapeptide (A2pm->D-ala) tetrapeptide corsslinked tetrapeptide (A2pm->D-ala)) (middle of chain); Melibiose; L-Methionine; Undecaprenyl-diphospho-N-acetylmuramoyl-(N-acetylglucosamine)-L-ala-D-glu-meso-2,6-diaminopimeloyl-D-ala-D-ala; Undecaprenyl diphosphate; Methanesulfonate; NMN; Nitrite; UMP; Nitrate; Uridine; Undecaprenyl diphosphate galactose-rhamnose-mannose-abequose-acetyl; Putrescine; Sulfate; Urate; L-Tryptophan; L-Tyrosine; L-Valine; Spermidine; Urea; D-Ribose; Salmochelin-S4-Fe-III; Salmochelin-S4; Thiamin; Thymidine; Uracil; Xanthine.

Boundary reactions, cytosol, leaves the system: 4-hydroxy-5-methyl-3(2H)-furanone.